One subsystem of 1382923.3 (emmamglass/PATHGENN), a genome-scale metabolic model of Helicobacter pylori oki154: 3 reactions and 2 genes.
The model file names no subsystems; reactions are grouped by the subsystem or pathway that their identifiers have in BiGG, VMH, KEGG or MetaCyc, so a group may be only a fragment of its pathway.
Gene identifiers with a prefix, such as hpq:hp2017_09382, appear to be sequence matches in KEGG and can belong to other species.

- Trinitrotoluene + 2 NADPH + 2 H+ <-> 4-Hydroxylamino-2,6-dinitrotoluene + H2O + 2 NADP in the cytosol. rxn07804 (EC 1.-.-.-), encoded by hpq:hp2017_09382 or mrs:Murru_2698.
- 2 NADH + 2 H+ + Trinitrotoluene <-> H2O + 2 NAD + 4-Hydroxylamino-2,6-dinitrotoluene in the cytosol. rxn07807 (EC 1.-.-.-), encoded by hpq:hp2017_09382 or mrs:Murru_2698.
- 2 NADH + 2 H+ + Trinitrotoluene <-> 2-Hydroxylamino-4,6-dinitrotoluene + H2O + 2 NAD in the cytosol. rxn07832 (EC 1.-.-.-), encoded by hpq:hp2017_09382 or mrs:Murru_2698.

Genes: hpq:hp2017_09382, mrs:Murru_2698

Subsystem: Nitrotoluene degradation